Thiamine metabolism in Secundilactobacillus collinoides DSM 20515 = JCM 1123
Subsystem of Lactobacillus collinoides DSM 20515 = JCM 1123 (Tjmoutinho/Lactobacillus), a genome-scale metabolic model of Secundilactobacillus collinoides DSM 20515 = JCM 1123. It holds 7 reactions and 8 genes.
The model file names no subsystems; reactions are grouped by the subsystem or pathway that their identifiers have in BiGG, VMH, KEGG or MetaCyc, so a group may be only a fragment of its pathway.

1. ATP:thiamine diphosphotransferase, EC 2.7.6.2
   ATP + Thiamin <-> AMP + TPP + H+  (cytosol)
   Genes: 1423733_._4_._peg_._622

2. ATP:thiamin-phosphate phosphotransferase, EC 2.7.4.16
   ATP + H+ + Thiamine phosphate <-> ADP + TPP  (cytosol)
   Genes: 1423733_._4_._peg_._590

3. Thiamin hydrolase, EC 3.5.99.2
   H2O + Thiamin -> H+ + Toxopyrimidine + 4-Methyl-5--2-hydroxyethyl-thiazole  (cytosol)
   Genes: 1423733_._4_._peg_._1689 or 1423733_._4_._peg_._1152

4. ATP:4-amino-5-hydroxymethyl-2-methylpyrimidine 5-phosphotransferase, EC 2.7.1.49
   ATP + Toxopyrimidine <-> ADP + H+ + 4-Amino-5-phosphomethyl-2-methylpyrimidine  (cytosol)
   Genes: 1423733_._4_._peg_._782

5. ATP:4-amino-2-methyl-5-phosphomethylpyrimidine phosphotransferase, EC 2.7.4.7
   ATP + H+ + 4-Amino-5-phosphomethyl-2-methylpyrimidine <-> ADP + 4-Amino-2-methyl-5-diphosphomethylpyrimidine  (cytosol)
   Genes: 1423733_._4_._peg_._782

6. 2-methyl-4-amino-5-hydroxymethylpyrimidine-diphosphate:4-methyl-5-(2-phosphoethyl)-thiazole 2-methyl-4-aminopyridine-5-methenyltransferase, EC 2.5.1.3
   4-Methyl-5--2-phosphoethyl-thiazole + 4-Amino-2-methyl-5-diphosphomethylpyrimidine <-> PPi + Thiamine phosphate  (cytosol)
   Genes: 1423733_._4_._peg_._3285 or 1423733_._4_._peg_._781

7. ATP:4-methyl-5-(2-hydroxyethyl)-thiazole 2-phosphotransferase, EC 2.7.1.50
   ATP + 4-Methyl-5--2-hydroxyethyl-thiazole <-> ADP + H+ + 4-Methyl-5--2-phosphoethyl-thiazole  (cytosol)
   Genes: 1423733_._4_._peg_._783